17514 (SBRG/Pseudomonas_putida_GEMs): tRNA charging
Organism: an organism or community that the file does not name
21 reactions and 22 genes.
The model file names no subsystems; reactions are grouped by the subsystem or pathway that their identifiers have in BiGG, VMH, KEGG or MetaCyc, so a group may be only a fragment of its pathway.

reaction | equation | compartment | EC | gene rule | PMID
Alanyl tRNA synthetase | L-Alanine + ATP + TRNA(Ala) → L-Alanyl-tRNA(Ala) + AMP + Diphosphate | cytosol | 6.1.1.7 | PP_4474 | -
Arginyl tRNA synthetase | L-Arginine + ATP + TRNA(Arg) → AMP + L-Arginyl-tRNA(Arg) + Diphosphate | cytosol | 6.1.1.19 | PP_5089 | -
Aspartyl tRNA synthetase | L-Aspartate + ATP + TRNA(Asp) → AMP + L-Aspartyl-tRNA(Asp) + Diphosphate | cytosol | 6.1.1.12 | PP_1213 | -
Cysteinyl tRNA synthetase | ATP + L-Cysteine + TRNA(Cys) → AMP + L-Cysteinyl-tRNA(Cys) + Diphosphate | cytosol | 6.1.1.16 | PP_2905 | -
Glutaminyl tRNA synthetase | ATP + L-Glutamine + TRNA(Gln) → AMP + L-Glutaminyl-tRNA(Gln) + Diphosphate | cytosol | 6.1.1.18 | PP_2904 | -
Glycyl tRNA synthetase | ATP + Glycine + TRNA(Gly) → AMP + Glycyl-tRNA(Gly) + Diphosphate | cytosol | 6.1.1.14 | PP_0060 and PP_0061 | -
Histidyl tRNA synthetase | ATP + L-Histidine + TRNA(His) → AMP + L-Histidyl-tRNA(His) + Diphosphate | cytosol | 6.1.1.21 | PP_0854 | -
Isoleucyl tRNA synthetase | ATP + L-Isoleucine + TRNA(Ile) → AMP + L-Isoleucyl-tRNA(Ile) + Diphosphate | cytosol | 6.1.1.5 | PP_0603 | -
Leucyl tRNA synthetase | ATP + L-Leucine + TRNA(Leu) → AMP + L-Leucyl-tRNA(Leu) + Diphosphate | cytosol | 6.1.1.4 | PP_4794 | -
Lysyl tRNA synthetase | ATP + L-Lysine + TRNA(Lys) → AMP + L-Lysine-tRNA (Lys) + Diphosphate | cytosol | 6.1.1.6 | PP_1496 | -
Methionyl tRNA synthetase | ATP + L-Methionine + TRNA(Met) → AMP + L-Methionyl-tRNA (Met) + Diphosphate | cytosol | 6.1.1.10 | PP_1097 | -
Methionyl tRNA formyltransferase | 10-Formyltetrahydrofolate + L-Methionyl-tRNA (Met) → N-Formylmethionyl-tRNA + H+ + 5,6,7,8-Tetrahydrofolate | cytosol | 2.1.2.9 | PP_0067 | -
Phenylalanyl tRNA synthetase | ATP + L-Phenylalanine + TRNA(Phe) → AMP + L-Phenylalanyl-tRNA(Phe) + Diphosphate | cytosol | 6.1.1.20 | PP_2469 and PP_2470 | -
Prolyl tRNA synthetase | ATP + L-Proline + TRNA(Pro) → AMP + Diphosphate + L-Prolyl-tRNA(Pro) | cytosol | 6.1.1.15 | PP_1205 | -
Seryl tRNA synthetase | ATP + L-Serine + TRNA(Ser) → AMP + Diphosphate + L-Seryl-tRNA(Ser) | cytosol | 6.1.1.11 | PP_4000 | -
Seryl tRNA synthetase selenocystein | ATP + L-Serine + TRNA(SeCys) → AMP + Diphosphate + L-Seryl-tRNA(Sec) | cytosol | 6.1.1.11 | PP_4000 | -
selenocysteine synthase | Selenophosphate + L-Seryl-tRNA(Sec) → H+ + Phosphate + L-Selenocysteinyl-tRNA(Sec) | cytosol | 2.9.1.1 | selA [PP_0493] | -
Threonyl tRNA synthetase | ATP + L-Threonine + TRNA(Thr) → AMP + Diphosphate + L-Threonyl-tRNA(Thr) | cytosol | 6.1.1.3 | PP_2465 | -
Tryptophanyl tRNA synthetase | ATP + TRNA(Trp) + L-Tryptophan → AMP + Diphosphate + L-Tryptophanyl-tRNA(Trp) | cytosol | 6.1.1.2 | PP_1311 | -
tyrosyl tRNA synthetase | ATP + TRNA(Tyr) + L-Tyrosine → AMP + Diphosphate + L-Tyrosyl-tRNA(Tyr) | cytosol | 6.1.1.1 | PP_0436 | -
Valyl tRNA synthetase | ATP + TRNA(Val) + L-Valine → AMP + Diphosphate + L-Valyl-tRNA(Val) | cytosol | 6.1.1.9 | PP_0977 | -

Genes: PP_4474, PP_5089, PP_1213, PP_2905, PP_0067, PP_2904, PP_0060, PP_0061, PP_0854, PP_0603, PP_4794, PP_1496, PP_1097, PP_2469, PP_2470, PP_1205, selA, PP_4000, PP_2465, PP_1311, PP_0436, PP_0977